unknown_taxon_SEED_model (freiburgermsu/CommScores): Exchange and demand reactions
Organism: an organism or community that the file does not name
163 reactions.

Boundary reactions, extracellular, both ways: H+; Fumarate; Nitrite; Ornithine; Galactose; Succinate; L-methionine R-oxide; Pb; Glycine; PPi; Putrescine; Salicin; NO; Nitrous oxide; L-Proline; Na+; Cd2+; Cu2+; GLUM; D-Fructose; Glycerol-3-phosphate; L-Glutamate; Urea; Ca2+; L-Leucine; L-Arabinose; D-Mannitol; Cys-Gly; GLCN; NH3; Ni2+; hexanesulfonate; Maltose; K+; Glycerol; Phosphate; L-Methionine; Citrate; Zn2+; fe3; Palmitate; L-Histidine; Deoxycytidine; Sucrose; ethanesulfonate; Dulcose; Taurine; 2-keto-3-deoxygluconate; D-Serine; Spermidine; L-Serine; Xylose; Acetate; Ferrichrome; D-Methionine; L-Aspartate; N-Acetyl-D-glucosamine; L-Alanine; Gly-Cys; L-Lysine; Ursin; Glucuronate; XAN; L-Asparagine; Allantoin; Amylotriose; D-Galacturonate; Heme; D-Alanine; Cytosine; Molybdate; L-Malate; D-Mannose; Thiamin; Thyminose; Isethionate; butanesulfonate; BET; L-Tryptophan; Formate; Sulfate; Myristic acid; Phosphonate; Mn2+; L-Methionine S-oxide; 2-Oxoglutarate; Aminoethanol; D-Malate; L-Cysteate; D-Glucose; Fe(III)dicitrate; Nitrate; L-Arginine; MOPS; TRHL; D-Ribose; HYXN; Sulfoacetate; Mg; L-Fucose; H2S2O3; L-Tyrosine; L-Isoleucine; Vitamin B12; methanesulfonate; Uracil; L-Glutamine; L-Valine; ocdca; Thymine; L-Phenylalanine; CELB; Adenine; L-Cystine; GSH; Calomide; Ala-Ala; L-Ascorbate; Chitobiose; N-Acetylmuramate; Choline; 4-Hydroxybenzoate; Fe2+; Ubiquinone-8; Ubiquinol-8; Cbl; Maltohexaose; DMSO; H2O; Methyl sulfide; Cl-; Arsenite; Nicotinamide ribonucleotide; PAN; Co2+; LACT; D-Galactonate; Phenylpropanoate; Hg2+; Propionate; L-Threonine; L-Homoserine; MTTL; Pyruvate; Tetrathionate; Methane; O2; Methanol; CO2; Enterobactin.

Boundary reactions, extracellular, both ways: Fe-enterochlin; Ethanol; Acetaldehyde; H2; D-Lactate; (R)-1,2-Propanediol; H2S; Sulfite; 5-Methylthio-D-ribose.

Boundary reactions, cytosol, both ways: 4-5-dihydroxy-2-3-pentanedione; glycogen(n-1); S-Adenosyl-4-methylthio-2-oxobutanoate; Biomass.